L-homoserine biosynthesis in Blautia producta
Subsystem of YL58 (AGStecher/OMM12-Resource), a genome-scale metabolic model of Blautia producta. It holds 4 reactions and 3 genes.

1. ATP:L-aspartate 4-phosphotransferase, EC 2.7.2.4
   ATP + L-Aspartate <-> ADP + 4-Phospho-L-aspartate  (cytosol)
   Genes: QQQ94022_1

2. L-Aspartate-4-semialdehyde:NADP+ oxidoreductase (phosphorylating), EC 1.2.1.11
   Phosphate + NADP + L-Aspartate4-semialdehyde <-> H+ + NADPH + 4-Phospho-L-aspartate  (cytosol)
   Genes: QQQ92628_1

3. L-Homoserine:NAD+ oxidoreductase, EC 1.1.1.3
   H+ + NADH + L-Aspartate4-semialdehyde -> NAD + L-Homoserine  (cytosol)
   Genes: QQQ93680_1

4. L-Homoserine:NADP+ oxidoreductase, EC 1.1.1.3
   H+ + NADPH + L-Aspartate4-semialdehyde -> NADP + L-Homoserine  (cytosol)
   Genes: QQQ93680_1

Genes: QQQ94022_1, QQQ93680_1, QQQ92628_1